Pathway: Metabolic pathways - Xanthomonas citri subsp. citri UI6 (part 5 of 8)
KEGG pathway xcj01100
Organism: Xanthomonas citri subsp. citri UI6 (Prokaryotes > Bacteria > other Gammaproteobacteria > Xanthomonas)
Genes are placed on KEGG's reference pathway by orthology. The organism may not use every step.

Purine degradation, xanthine => urea (module M00546, partly present)
3) 5-Hydroxyisourate <=> 5-Hydroxy-2-oxo-4-ureido-2,5-dihydro-1H-imidazole-5-carboxylate. 5-Hydroxyisourate + H2O <=> 5-Hydroxy-2-oxo-4-ureido-2,5-dihydro-1H-imidazole-5-carboxylate (R06601, EC 3.5.2.17). Catalysed by 5-hydroxyisourate hydrolase: J158_00411.
4) 5-Hydroxy-2-oxo-4-ureido-2,5-dihydro-1H-imidazole-5-carboxylate <=> (S)-Allantoin. 5-Hydroxy-2-oxo-4-ureido-2,5-dihydro-1H-imidazole-5-carboxylate <=> (S)-Allantoin + CO2 (R06604, EC 4.1.1.97). Catalysed by 2-oxo-4-hydroxy-4-carboxy-5-ureidoimidazoline decarboxylase: J158_00413.
5) (S)-Allantoin <=> Allantoate. (S)-Allantoin + H2O <=> Allantoate (R02425, EC 3.5.2.5). Catalysed by allantoinase: J158_00415.
6) Allantoate <=> Urea. Reaction R02422. No gene is listed for this step.

Trehalose biosynthesis, D-glucose-1P => trehalose (module M00565, partly present)
1) D-Glucose 1-phosphate <=> ADP-glucose. Reaction R00948. No gene is listed for this step.
2) ADP-glucose <=> Amylose. ADP-glucose + Amylose <=> ADP + Amylose (R02421, EC 2.4.1.21). Catalysed by starch synthase: J158_00545.
3) Amylose <=> Starch (R02110, EC 2.4.1.18). Catalysed by 1,4-alpha-glucan branching enzyme: J158_00271, J158_00546.
4) Starch <=> Maltodextrin. Starch + n H2O <=> (n+1) Maltodextrin (R11261, EC 3.2.1.68). Catalysed by isoamylase: J158_00551, J158_03421.
5) Maltodextrin <=> 1-alpha-D-[(1->4)-alpha-D-Glucosyl](n-1)-alpha-D-glucopyranoside (R01824, EC 5.4.99.15). Catalysed by (1->4)-alpha-D-glucan 1-alpha-D-glucosylmutase: J158_00549.
6) 1-alpha-D-[(1->4)-alpha-D-Glucosyl](n-1)-alpha-D-glucopyranoside <=> alpha,alpha-Trehalose. 1-alpha-D-[(1->4)-alpha-D-Glucosyl](n-1)-alpha-D-glucopyranoside + H2O <=> alpha,alpha-Trehalose + Maltodextrin (R11256, EC 3.2.1.141). Catalysed by maltooligosyltrehalose trehalohydrolase: J158_00547.

C1-unit interconversion, prokaryotes (module M00140, partly present)
1) Tetrahydrofolate <=> 5,10-Methylenetetrahydrofolate. 5,10-Methylenetetrahydrofolate + Glycine + H2O <=> Tetrahydrofolate + L-Serine (R00945, EC 2.1.2.1). Catalysed by glycine hydroxymethyltransferase: J158_00863.
2) 5,10-Methylenetetrahydrofolate <=> 5,10-Methenyltetrahydrofolate. 5,10-Methylenetetrahydrofolate + NADP+ <=> 5,10-Methenyltetrahydrofolate + NADPH (R01220, EC 1.5.1.5). Catalysed by methylenetetrahydrofolate dehydrogenase (NADP+) / methenyltetrahydrofolate cyclohydrolase: J158_02451.
3) 5,10-Methenyltetrahydrofolate <=> 10-Formyltetrahydrofolate. 5,10-Methenyltetrahydrofolate + H2O <=> 10-Formyltetrahydrofolate + H+ (R01655, EC 3.5.4.9). Catalysed by methylenetetrahydrofolate dehydrogenase (NADP+) / methenyltetrahydrofolate cyclohydrolase: J158_02451.
4) 10-Formyltetrahydrofolate <=> Tetrahydrofolate. Reaction R00943. No gene is listed for this step.

Isoleucine biosynthesis, pyruvate => 2-oxobutanoate (module M00535, partly present)
1) Pyruvate <=> (R)-2-Methylmalate. Reaction R07399. No gene is listed for this step.
2) (R)-2-Methylmalate <=> 2-Methylmaleate. (R)-2-Methylmalate <=> 2-Methylmaleate + H2O (R03896, EC 4.2.1.35). Catalysed by 3-isopropylmalate/(R)-2-methylmalate dehydratase large subunit: J158_03621; 3-isopropylmalate/(R)-2-methylmalate dehydratase small subunit: J158_03620.
3) 2-Methylmaleate <=> D-erythro-3-Methylmalate. 2-Methylmaleate + H2O <=> D-erythro-3-Methylmalate (R03898, EC 4.2.1.35). Catalysed by 3-isopropylmalate/(R)-2-methylmalate dehydratase large subunit: J158_03621; 3-isopropylmalate/(R)-2-methylmalate dehydratase small subunit: J158_03620.
4) D-erythro-3-Methylmalate <=> 2-Oxobutanoate. 2-Oxobutanoate + CO2 + NADH + H+ <=> D-erythro-3-Methylmalate + NAD+ (R00994, EC 1.1.1.85). Catalysed by 3-isopropylmalate dehydrogenase: J158_03619.

Guanine ribonucleotide degradation, GMP => Urate (module M00959, partly present)
1) GMP <=> Guanosine. GMP + H2O <=> Guanosine + Orthophosphate (R01227, EC 3.1.3.5). Catalysed by 5'-nucleotidase: J158_01744; 5'/3'-nucleotidase: J158_01867.
2) Guanosine <=> Guanine. Guanosine + Orthophosphate <=> Guanine + alpha-D-Ribose 1-phosphate (R02147, EC 2.4.2.1). Catalysed by purine-nucleoside/S-methyl-5'-thioadenosine phosphorylase / adenosine deaminase: J158_03380.
3) Guanine <=> Xanthine. Reaction R01676. No gene is listed for this step.
4) Xanthine <=> Urate. Reaction R02103 (J158_01321, J158_03064, J158_01322, J158_03065, J158_01323, J158_03066), as in step 7 of module M00958.

Thiamine salvage pathway, HMP/HET => TMP (module M00899, partly present)
1) 5-(2-Hydroxyethyl)-4-methylthiazole <=> 4-Methyl-5-(2-phosphooxyethyl)thiazole. Reaction R04448. No gene is listed for this step.
2) New starting compound: 4-Amino-5-hydroxymethyl-2-methylpyrimidine <=> 4-Amino-2-methyl-5-(phosphooxymethyl)pyrimidine. ATP + 4-Amino-5-hydroxymethyl-2-methylpyrimidine <=> ADP + 4-Amino-2-methyl-5-(phosphooxymethyl)pyrimidine (R03471, EC 2.7.1.49). Catalysed by hydroxymethylpyrimidine/phosphomethylpyrimidine kinase: J158_01895.
3) 4-Amino-2-methyl-5-(phosphooxymethyl)pyrimidine <=> 4-Amino-5-hydroxymethyl-2-methylpyrimidine diphosphate. Reaction R04509 (J158_01895), as in step 7 of module M00127.
4) 4-Amino-5-hydroxymethyl-2-methylpyrimidine diphosphate + 4-Methyl-5-(2-phosphooxyethyl)thiazole <=> Thiamin monophosphate. 4-Amino-5-hydroxymethyl-2-methylpyrimidine diphosphate + 4-Methyl-5-(2-phosphooxyethyl)thiazole <=> Diphosphate + Thiamin monophosphate (R03223, EC 2.5.1.3). Catalysed by thiamine-phosphate pyrophosphorylase: J158_03579.

Serine biosynthesis, glycerate-3P => serine (module M00020, partly present)
1) 3-Phospho-D-glycerate <=> 3-Phosphonooxypyruvate. 3-Phospho-D-glycerate + NAD+ <=> 3-Phosphonooxypyruvate + NADH + H+ (R01513, EC 1.1.1.95). Catalysed by D-3-phosphoglycerate dehydrogenase / 2-oxoglutarate reductase: J158_00133, J158_01988.
2) 3-Phosphonooxypyruvate <=> O-Phospho-L-serine. O-Phospho-L-serine + 2-Oxoglutarate <=> 3-Phosphonooxypyruvate + L-Glutamate (R04173, EC 2.6.1.52). Catalysed by phosphoserine aminotransferase: J158_01797.
3) O-Phospho-L-serine <=> L-Serine. Reaction R00582. No gene is listed for this step.

C10-C20 isoprenoid biosynthesis, bacteria (module M00364, partly present)
1) Dimethylallyl diphosphate + Isopentenyl diphosphate <=> Geranyl diphosphate. Dimethylallyl diphosphate + Isopentenyl diphosphate <=> Diphosphate + Geranyl diphosphate (R01658, EC 2.5.1.1). Catalysed by farnesyl diphosphate synthase: J158_02931.
2) Geranyl diphosphate + Isopentenyl diphosphate <=> trans,trans-Farnesyl diphosphate. Geranyl diphosphate + Isopentenyl diphosphate <=> Diphosphate + trans,trans-Farnesyl diphosphate (R02003, EC 2.5.1.10). Catalysed by farnesyl diphosphate synthase: J158_02931.
3) trans,trans-Farnesyl diphosphate + Isopentenyl diphosphate <=> Geranylgeranyl diphosphate. Reaction R02061. No gene is listed for this step.

GABA biosynthesis, eukaryotes, putrescine => GABA (module M00135, partly present)
1) Putrescine <=> N-Acetylputrescine. Reaction R01156. No gene is listed for this step.
2) N-Acetylputrescine <=> N4-Acetylaminobutanal. N-Acetylputrescine + H2O + Oxygen <=> N4-Acetylaminobutanal + Ammonia + Hydrogen peroxide (R04025, EC 1.4.3.4). Catalysed by monoamine oxidase: J158_03588.
3) N4-Acetylaminobutanal <=> 4-Acetamidobutanoate. N4-Acetylaminobutanal + NAD+ + H2O <=> 4-Acetamidobutanoate + NADH + H+ (R05050, EC 1.2.1.3). Catalysed by aldehyde dehydrogenase (NAD+): J158_01006, J158_04373.
4) 4-Acetamidobutanoate <=> 4-Aminobutanoate. Reaction R01987. No gene is listed for this step.

UDP-GalNAcA biosynthesis, UDP-GlcNAc => UDP-GalNAcA (module M01036, partly present)
1) UDP-N-acetyl-alpha-D-glucosamine <=> UDP-N-acetyl-2-amino-2-deoxy-D-glucuronate. UDP-N-acetyl-alpha-D-glucosamine + 2 NAD+ + H2O <=> UDP-N-acetyl-2-amino-2-deoxy-D-glucuronate + 2 NADH + 2 H+ (R00421, EC 1.1.1.136). Catalysed by UDP-N-acetyl-D-glucosamine/UDP-N-acetyl-D-galactosamine dehydrogenase: J158_02254.
2) UDP-N-acetyl-2-amino-2-deoxy-D-glucuronate <=> UDP-N-acetyl-D-galactosaminuronic acid. Reaction R08706. No gene is listed for this step.
3) From the substrate of step 1: UDP-N-acetyl-alpha-D-glucosamine <=> UDP-N-acetyl-D-galactosamine. Reaction R00418. No gene is listed for this step.
4) UDP-N-acetyl-D-galactosamine <=> UDP-N-acetyl-D-galactosaminuronic acid. UDP-N-acetyl-D-galactosamine + 2 NAD+ + H2O <=> UDP-N-acetyl-D-galactosaminuronic acid + 2 NADH + 2 H+ (R06894, EC 1.1.1.-). Catalysed by UDP-N-acetyl-D-glucosamine/UDP-N-acetyl-D-galactosamine dehydrogenase: J158_02254.

Further reactions
3-Oxopropanoate <=> 3-Hydroxypropanoate. 3-Hydroxypropanoate + NADP+ <=> 3-Oxopropanoate + NADPH + H+ (R09289, EC 1.1.1.-). Catalysed by 3-hydroxypropanoate dehydrogenase: J158_00673.
3-Hydroxypropionyl-CoA <=> Propenoyl-CoA. 3-Hydroxypropionyl-CoA <=> Propenoyl-CoA + H2O (R03045, EC 4.2.1.17). Catalysed by 3-hydroxyacyl-CoA dehydrogenase / enoyl-CoA hydratase / 3-hydroxybutyryl-CoA epimerase: J158_01458.
2-Hydroxy-2,4-pentadienoate <=> 4-Hydroxy-2-oxopentanoate. 2-Hydroxy-2,4-pentadienoate + H2O <=> 4-Hydroxy-2-oxopentanoate (R02601, EC 4.2.1.80). Catalysed by 2-keto-4-pentenoate hydratase: J158_00276.
3-Oxo-OPC8-CoA <=> OPC6-CoA. OPC6-CoA + Acetyl-CoA <=> CoA + 3-Oxo-OPC8-CoA (R07891, EC 2.3.1.16). Catalysed by acetyl-CoA acyltransferase: J158_02160.
3-Oxo-OPC6-CoA <=> OPC4-CoA. OPC4-CoA + Acetyl-CoA <=> CoA + 3-Oxo-OPC6-CoA (R07895, EC 2.3.1.16). Catalysed by acetyl-CoA acyltransferase: J158_02160.
3-Oxo-OPC4-CoA <=> (+)-7-Isojasmonic acid CoA. (+)-7-Isojasmonic acid CoA + Acetyl-CoA <=> CoA + 3-Oxo-OPC4-CoA (R07899, EC 2.3.1.16). Catalysed by acetyl-CoA acyltransferase: J158_02160.
Acetoacetyl-CoA <=> (R)-3-Hydroxybutanoyl-CoA. (R)-3-Hydroxybutanoyl-CoA + NADP+ <=> Acetoacetyl-CoA + NADPH + H+ (R01977, EC 1.1.1.36). Catalysed by acetoacetyl-CoA reductase: J158_02563, J158_03651.
2-Oxoglutarate <=> L-Glutamate. L-Glutamate + NADP+ + H2O <=> 2-Oxoglutarate + Ammonia + NADPH + H+ (R00248, EC 1.4.1.13). Catalysed by glutamate synthase (NADPH) large chain: J158_00144; glutamate synthase (NADPH) small chain: J158_00143.
5-Oxopentanoate <=> Glutarate. 5-Oxopentanoate + NAD+ + H2O <=> Glutarate + NADH + H+ (R02401, EC 1.2.1.20). Catalysed by succinate-semialdehyde dehydrogenase / glutarate-semialdehyde dehydrogenase: J158_02635.
Glutaryl-CoA <=> Crotonoyl-CoA. Glutaryl-CoA + Electron-transferring flavoprotein <=> Crotonoyl-CoA + Reduced electron-transferring flavoprotein + CO2 (R02488, EC 1.3.8.6). Catalysed by glutaryl-CoA dehydrogenase: J158_01615.
1,4-Dihydroxy-2-naphthoyl-CoA <=> 1,4-Dihydroxy-2-naphthoate. 1,4-Dihydroxy-2-naphthoyl-CoA + H2O <=> 1,4-Dihydroxy-2-naphthoate + CoA (R07262, EC 3.1.2.28). Catalysed by 1,4-dihydroxy-2-naphthoyl-CoA hydrolase: J158_00310.
L-Lysine <=> D-Lysine (R00460, EC 5.1.1.10). Catalysed by amino-acid racemase: J158_01946.
L-2-Aminoadipate 6-semialdehyde <=> L-2-Aminoadipate (R13037). Catalysed by L-aminoadipate-semialdehyde dehydrogenase: J158_01952.
L-2-Aminoadipate <=> 2-Oxoadipate. L-2-Aminoadipate + 2-Oxoglutarate <=> 2-Oxoadipate + L-Glutamate (R01939, EC 2.6.1.39). Catalysed by 2-aminoadipate transaminase: J158_02002.
2-Oxoadipate <=> (R)-2-Hydroxyglutarate. 2-Oxoadipate + Oxygen <=> (R)-2-Hydroxyglutarate + CO2 (R13011, EC 1.13.11.93). Catalysed by 2-oxoadipate dioxygenase/decarboxylase: J158_04006.
Hydroxypyruvate <=> D-Glycerate. D-Glycerate + NAD+ <=> Hydroxypyruvate + NADH + H+ (R01388, EC 1.1.1.81). Catalysed by glyoxylate/hydroxypyruvate/2-ketogluconate reductase: J158_02893.
D-Glycerate <=> 2-Phospho-D-glycerate. D-Glycerate + ATP <=> 2-Phospho-D-glycerate + ADP (R08572, EC 2.7.1.165). Catalysed by glycerate 2-kinase: J158_04494.
2-Phosphoglycolate <=> Glycolate. 2-Phosphoglycolate + H2O <=> Glycolate + Orthophosphate (R01334, EC 3.1.3.18). Catalysed by phosphoglycolate phosphatase: J158_00688, J158_03509, J158_03783.
Glyoxylate + L-Glutamate <=> 2-Oxoglutarate + Glycine. Glycine + 2-Oxoglutarate <=> Glyoxylate + L-Glutamate (R00372, EC 2.6.1.-). Catalysed by 2-aminoadipate transaminase: J158_02002.
Glyoxylate <=> Glycine. L-Alanine + Glyoxylate <=> Pyruvate + Glycine (R00369, EC 2.6.1.-). Catalysed by 2-aminoadipate transaminase: J158_02002.
Hydroxypyruvate <=> D-Glycerate. D-Glycerate + NADP+ <=> Hydroxypyruvate + NADPH + H+ (R01392, EC 1.1.1.79, 1.1.1.81). Catalysed by glyoxylate/hydroxypyruvate/2-ketogluconate reductase: J158_02893.
D-Ribulose 1-phosphate <=> Glycerone phosphate. D-Ribulose 1-phosphate <=> Glycerone phosphate + Glycolaldehyde (R12696, EC 4.1.2.17). Catalysed by L-fuculose-phosphate aldolase: J158_04378.
Demethylmenaquinol <=> Menaquinol. Demethylmenaquinol + S-Adenosyl-L-methionine <=> Menaquinol + S-Adenosyl-L-homocysteine (R09736, EC 2.1.1.163). Catalysed by demethylmenaquinone methyltransferase / 2-methoxy-6-polyprenyl-1,4-benzoquinol methylase: J158_00761.
D-Xylulose <=> D-Xylulose 5-phosphate. ATP + D-Xylulose <=> ADP + D-Xylulose 5-phosphate (R01639, EC 2.7.1.17). Catalysed by xylulokinase: J158_01918, J158_04379.
trans-Cinnamate <=> cis-3-(3-Carboxyethenyl)-3,5-cyclohexadiene-1,2-diol. trans-Cinnamate + Oxygen + NADH + H+ <=> cis-3-(3-Carboxyethenyl)-3,5-cyclohexadiene-1,2-diol + NAD+ (R06783, EC 1.14.12.19). Catalysed by 3-phenylpropionate/trans-cinnamate dioxygenase ferredoxin component: J158_03104.
p-Tolualdehyde <=> Toluate. p-Tolualdehyde + NADP+ + H2O <=> Toluate + NADPH + H+ (R05289, EC 1.2.1.28). Catalysed by benzaldehyde dehydrogenase (NAD): J158_00472.
2-Methylbenzaldehyde <=> o-Toluate. 2-Methylbenzaldehyde + NADP+ + H2O <=> o-Toluate + NADPH + H+ (R05663, EC 1.2.1.28). Catalysed by benzaldehyde dehydrogenase (NAD): J158_00472.
3-Methylbenzaldehyde <=> m-Methylbenzoate. 3-Methylbenzaldehyde + NADP+ + H2O <=> m-Methylbenzoate + NADPH + H+ (R05664, EC 1.2.1.28). Catalysed by benzaldehyde dehydrogenase (NAD): J158_00472.
5-Carboxy-2-pentenoyl-CoA <=> (3S)-3-Hydroxyadipyl-CoA. 5-Carboxy-2-pentenoyl-CoA + H2O <=> (3S)-3-Hydroxyadipyl-CoA (R06942, EC 4.2.1.17). Catalysed by 3-hydroxyacyl-CoA dehydrogenase / enoyl-CoA hydratase / 3-hydroxybutyryl-CoA epimerase: J158_01458.
(3S)-3-Hydroxyadipyl-CoA <=> 3-Oxoadipyl-CoA. (3S)-3-Hydroxyadipyl-CoA + NAD+ <=> 3-Oxoadipyl-CoA + NADH + H+ (R06941, EC 1.1.1.35). Catalysed by 3-hydroxyacyl-CoA dehydrogenase / enoyl-CoA hydratase / 3-hydroxybutyryl-CoA epimerase: J158_01458.
3-Oxoadipyl-CoA <=> Succinyl-CoA. Succinyl-CoA + Acetyl-CoA <=> CoA + 3-Oxoadipyl-CoA (R00829, EC 2.3.1.16). Catalysed by acetyl-CoA acyltransferase: J158_02160.
Coproporphyrin III <=> Fe-coproporphyrin III. Fe-coproporphyrin III + 2 H+ <=> Coproporphyrin III + Fe2+ (R11329, EC 4.99.1.9). Catalysed by protoporphyrin/coproporphyrin ferrochelatase: J158_04356.
L-Galactose <=> L-Galactono-1,4-lactone. L-Galactose + NAD+ <=> L-Galactono-1,4-lactone + NADH + H+ (R07675, EC 1.1.1.122). Catalysed by D-threo-aldose 1-dehydrogenase: J158_00273, J158_04319.
Pyruvate <=> L-Alanine. L-Alanine + 2-Oxoglutarate <=> Pyruvate + L-Glutamate (R00258, EC 2.6.1.2). Catalysed by alanine-synthesizing transaminase: J158_03659.
Anthraniloyl-CoA <=> 2-Methylquinolin-4-ol. Anthraniloyl-CoA + 2 Malonyl-CoA <=> 2-Methylquinolin-4-ol + 3 CO2 + 3 CoA (R12049, EC 2.3.1.-). Catalysed by acyl carrier protein: J158_01259, J158_04233.
Indoleglycerol phosphate <=> Indole. Indoleglycerol phosphate <=> Indole + D-Glyceraldehyde 3-phosphate (R02340, EC 4.2.1.20). Catalysed by tryptophan synthase alpha chain: J158_02883; tryptophan synthase beta chain: J158_02885.
Acetate <=> Acetyl-CoA. ATP + Acetate + CoA <=> AMP + Diphosphate + Acetyl-CoA (R00235, EC 6.2.1.1). Catalysed by acetyl-CoA synthetase: J158_04312.
L-Gulonate <=> L-Gulono-1,4-lactone. L-Gulono-1,4-lactone + H2O <=> L-Gulonate (R02933, EC 3.1.1.17). Catalysed by gluconolactonase: J158_00667, J158_04382.
5,10-Methylenetetrahydrofolate <=> 5-Methyltetrahydrofolate. 5-Methyltetrahydrofolate + NAD+ <=> 5,10-Methylenetetrahydrofolate + NADH + H+ (R07168, EC 1.5.1.54). Catalysed by methylenetetrahydrofolate reductase (NADH): J158_00447, J158_00913.
Thiamin monophosphate <=> Thiamine. Thiamin monophosphate + H2O <=> Thiamine + Orthophosphate (R02135, EC 3.1.3.1, 3.1.3.100). Catalysed by alkaline phosphatase: J158_02928; ribosome biogenesis GTPase / thiamine phosphate phosphatase: J158_03658.
2-trans,6-trans-Farnesal <=> Farnesoic acid. 2-trans,6-trans-Farnesal + NAD+ + H2O <=> Farnesoic acid + NADH + H+ (R08146, EC 1.2.1.3). Catalysed by aldehyde dehydrogenase (NAD+): J158_01006, J158_04373.
L-Threonine <=> 2-Oxobutanoate. L-Threonine <=> 2-Oxobutanoate + Ammonia (R00996, EC 4.3.1.19). Catalysed by threonine dehydratase: J158_00498, J158_03617.
(Gal)1 (GlcNAc)2 (S)1 <=> (Gal)1 (GlcNAc)1 (S)1. G13074 + H2O <=> G01391 + N-Acetyl-D-glucosamine (R07809, EC 3.2.1.52). Catalysed by hexosaminidase: J158_03239.
(Gal)1 (GlcNAc)2 (S)2 <=> (Gal)1 (GlcNAc)1 (S)1. G13073 + H2O <=> G01391 + N-Acetyl-D-glucosamine 6-sulfate (R07810, EC 3.2.1.52). Catalysed by hexosaminidase: J158_03239.
L-Cystathionine <=> L-Cysteine. L-Cystathionine + H2O <=> L-Cysteine + Ammonia + 2-Oxobutanoate (R01001, EC 4.4.1.1). Catalysed by cystathionine gamma-lyase: J158_03764.
L-Tryptophan <=> 7-Chloro-L-tryptophan. L-Tryptophan + FADH2 + Cl- + Oxygen + H+ <=> 7-Chloro-L-tryptophan + FAD + 2 H2O (R09570, EC 1.14.19.9). Catalysed by tryptophan 7-halogenase: J158_03159, J158_04180, J158_04406.
7,8-Dihydroneopterin 3'-triphosphate <=> 6-Pyruvoyltetrahydropterin. 7,8-Dihydroneopterin 3'-triphosphate <=> 6-Pyruvoyltetrahydropterin + Triphosphate (R04286, EC 4.2.3.12). Catalysed by 6-pyruvoyltetrahydropterin/6-carboxytetrahydropterin synthase: J158_03776.
Ammonia <=> L-Glutamine. ATP + L-Glutamate + Ammonia <=> ADP + Orthophosphate + L-Glutamine (R00253, EC 6.3.1.2). Catalysed by glutamine synthetase: J158_00319, J158_02644, J158_02646.
(2R)-3-Sulfolactate <=> 3-Sulfopyruvate. (2R)-3-Sulfolactate + NAD+ <=> 3-Sulfopyruvate + NADH + H+ (R07136, EC 1.1.1.37). Catalysed by malate dehydrogenase: J158_01130.
N-Acetylornithine <=> L-Ornithine. N-Acetylornithine + H2O <=> Acetate + L-Ornithine (R00669, EC 3.5.1.16). Catalysed by acetylornithine deacetylase: J158_02512.
L-Arginine <=> L-Ornithine + Urea. L-Arginine + H2O <=> L-Ornithine + Urea (R00551, EC 3.5.3.1). Catalysed by arginase: J158_04141.
3-Oxopropanoate <=> Acetyl-CoA. 3-Oxopropanoate + CoA + NAD+ <=> Acetyl-CoA + CO2 + NADH + H+ (R00705, EC 1.2.1.18, 1.2.1.27). Catalysed by malonate-semialdehyde dehydrogenase (acetylating) / methylmalonate-semialdehyde dehydrogenase: J158_01452.
3-Oxopropanoate <=> Acetyl-CoA. 3-Oxopropanoate + CoA + NADP+ <=> Acetyl-CoA + CO2 + NADPH + H+ (R00706, EC 1.2.1.18). Catalysed by malonate-semialdehyde dehydrogenase (acetylating) / methylmalonate-semialdehyde dehydrogenase: J158_01452.
(GalNAc)2 (GlcA)1 (S)1 <=> DWA-2. G13043 + H2O <=> DWA-2 + N-Acetylgalactosamine (R07824, EC 3.2.1.35). Catalysed by hyaluronoglucosaminidase: J158_04083.
D-Galacturonate <=> D-Tagaturonate (R01983, EC 5.3.1.12). Catalysed by glucuronate isomerase: J158_04385.
Acetoacetate <=> (R)-3-Hydroxybutanoate. (R)-3-Hydroxybutanoate + NAD+ <=> Acetoacetate + NADH + H+ (R01361, EC 1.1.1.30). Catalysed by 3-hydroxybutyrate dehydrogenase: J158_02193.
1-Dephospho-KDO2-lipid A <=> 1-PEtN-KDO2-lipid A. Phosphatidylethanolamine + 1-Dephospho-KDO2-lipid A <=> Diacylglycerol + 1-PEtN-KDO2-lipid A (R12202, EC 2.7.8.43). Catalysed by lipid A ethanolaminephosphotransferase: J158_01356.
4'-Dephosphorylated 1-PEtN-KDO-lipid A <=> H. pylori KDO-lipid A. 4'-Dephosphorylated 1-PEtN-KDO-lipid A + H2O <=> H. pylori KDO-lipid A + (R)-3-(Tetradecanoyloxy)hexadecanoic acid (R12204, EC 3.1.1.-). Catalysed by lipid A 3-O-deacylase: J158_00783.
L-Serine <=> Pyruvate. L-Serine <=> Pyruvate + Ammonia (R00220, EC 4.3.1.17, 4.3.1.19). Catalysed by L-serine dehydratase: J158_03201; threonine dehydratase: J158_00498, J158_03617.
3-Aminopropanal <=> beta-Alanine. 3-Aminopropanal + NAD+ + H2O <=> beta-Alanine + NADH + H+ (R00904, EC 1.2.1.3). Catalysed by aldehyde dehydrogenase (NAD+): J158_01006, J158_04373.
8-Amino-7-(carboxyamino)nonanoate <=> Dethiobiotin. 8-Amino-7-(carboxyamino)nonanoate + ATP <=> Dethiobiotin + ADP + Orthophosphate (R12934, EC 6.3.3.3). Catalysed by dethiobiotin synthetase: J158_03778.
L-Histidine <=> Hercynine. L-Histidine + 3 S-Adenosyl-L-methionine + H+ <=> Hercynine + 3 S-Adenosyl-L-homocysteine (R01169, EC 2.1.1.44). Catalysed by L-histidine Nalpha-methyltransferase: J158_00300.
1D-myo-Inositol 3-phosphate <=> myo-Inositol. 1D-myo-Inositol 3-phosphate + H2O <=> myo-Inositol + Orthophosphate (R01187, EC 3.1.3.25). Catalysed by myo-inositol-1(or 4)-monophosphatase: J158_02547.
L-Arginine <=> Agmatine. L-Arginine <=> Agmatine + CO2 (R00566, EC 4.1.1.19). Catalysed by arginine decarboxylase: J158_04078.
gamma-L-Glutamylputrescine <=> gamma-Glutamyl-gamma-aminobutyraldehyde. gamma-L-Glutamylputrescine + H2O + Oxygen <=> gamma-Glutamyl-gamma-aminobutyraldehyde + Ammonia + Hydrogen peroxide (R07415, EC 1.4.3.-). Catalysed by gamma-glutamylputrescine oxidase: J158_02647.
6-Phospho-D-gluconate <=> 2-Dehydro-3-deoxy-6-phospho-D-gluconate. 6-Phospho-D-gluconate <=> 2-Dehydro-3-deoxy-6-phospho-D-gluconate + H2O (R02036, EC 4.2.1.12). Catalysed by phosphogluconate dehydratase: J158_02216.
(S)-Malate <=> Pyruvate + CO2. (S)-Malate + NADP+ <=> Pyruvate + CO2 + NADPH + H+ (R00216, EC 1.1.1.40). Catalysed by malate dehydrogenase (oxaloacetate-decarboxylating)(NADP+): J158_03633.
D-Galactose <=> alpha-D-Galactose (R10619, EC 5.1.3.3). Catalysed by aldose 1-epimerase: J158_01425.
2-Oxo-2,3-dihydrofuran-5-acetate <=> 3-Oxoadipate. 2-Oxo-2,3-dihydrofuran-5-acetate + H2O <=> 3-Oxoadipate (R02991, EC 3.1.1.24). Catalysed by 3-oxoadipate enol-lactonase: J158_00489.
sn-Glycerol 3-phosphate <=> 1-Acyl-sn-glycerol 3-phosphate. sn-Glycerol 3-phosphate + Acyl-CoA <=> 1-Acyl-sn-glycerol 3-phosphate + CoA (R00851, EC 2.3.1.15). Catalysed by glycerol-3-phosphate O-acyltransferase: J158_04401.
1-Acyl-sn-glycerol 3-phosphate <=> Phosphatidate. Phosphatidate + CoA <=> 1-Acyl-sn-glycerol 3-phosphate + Acyl-CoA (R02241, EC 2.3.1.51). Catalysed by 1-acyl-sn-glycerol-3-phosphate acyltransferase: J158_04231.
(S)-1-Pyrroline-5-carboxylate <=> L-Proline. L-Proline + NAD+ <=> (S)-1-Pyrroline-5-carboxylate + NADH + H+ (R01248, EC 1.5.1.2). Catalysed by pyrroline-5-carboxylate reductase: J158_03090.
3-(Methylthio)propanoyl-CoA <=> 3-(Methylthio)acryloyl-CoA. 3-(Methylthio)propanoyl-CoA + Acceptor <=> 3-(Methylthio)acryloyl-CoA + Reduced acceptor (R11130, EC 1.3.99.41). Catalysed by 3-(methylsulfanyl)propanoyl-CoA dehydrogenase: J158_02731.
Prephenate <=> 3-(4-Hydroxyphenyl)pyruvate. Prephenate + NAD+ <=> 3-(4-Hydroxyphenyl)pyruvate + CO2 + NADH + H+ (R01728, EC 1.3.1.12). Catalysed by prephenate dehydrogenase: J158_01672.
Succinate semialdehyde <=> Succinate. Succinate semialdehyde + NAD+ + H2O <=> Succinate + NADH + H+ (R00713, EC 1.2.1.16). Catalysed by succinate-semialdehyde dehydrogenase / glutarate-semialdehyde dehydrogenase: J158_02635.
Succinate semialdehyde <=> Succinate. Succinate semialdehyde + NADP+ + H2O <=> Succinate + NADPH + H+ (R00714, EC 1.2.1.16, 1.2.1.79). Catalysed by succinate-semialdehyde dehydrogenase / glutarate-semialdehyde dehydrogenase: J158_02635.
Prephenate <=> L-Arogenate. Oxaloacetate + L-Arogenate <=> L-Aspartate + Prephenate (R01731, EC 2.6.1.57). Catalysed by aromatic-amino-acid transaminase: J158_00237.
Benzaldehyde <=> Benzoate. Benzaldehyde + NAD+ + H2O <=> Benzoate + NADH + H+ (R01419, EC 1.2.1.28). Catalysed by benzaldehyde dehydrogenase (NAD): J158_00472.
Pectate <=> Digalacturonate. Pectate + H2O <=> Digalacturonate + Pectate (R02360, EC 3.2.1.15). Catalysed by polygalacturonase: J158_00779, J158_02536.
L-Ornithine <=> D-Ornithine (R00672, EC 5.1.1.10). Catalysed by amino-acid racemase: J158_01946.
L-Arogenate <=> L-Phenylalanine. L-Arogenate <=> L-Phenylalanine + H2O + CO2 (R00691, EC 4.2.1.51, 4.2.1.91). Catalysed by cyclohexadienyl dehydratase: J158_00716; chorismate mutase / prephenate dehydratase: J158_01798.
O-Acetyl-L-serine + Hydrogen sulfide <=> L-Cysteine. O-Acetyl-L-serine + Hydrogen sulfide <=> L-Cysteine + Acetate (R00897, EC 2.5.1.47). Catalysed by cysteine synthase: J158_03504.
Methanol <=> Formaldehyde. Methanol + 2 Ferricytochrome cL <=> Formaldehyde + 2 Ferrocytochrome cL + 2 H+ (R01146, EC 1.1.2.10). Catalysed by lanthanide-dependent methanol dehydrogenase: J158_00766.
Starch <=> D-Glucose 1-phosphate. Starch + Orthophosphate <=> Amylose + D-Glucose 1-phosphate (R02111, EC 2.4.1.1). Catalysed by 4-alpha-glucanotransferase: J158_00548.
D-Glucose 1-phosphate <=> D-Glucose 6-phosphate (R08639, EC 5.4.2.2). Catalysed by phosphomannomutase / phosphoglucomutase: J158_03740, J158_04067.
UDP-N-acetyl-alpha-D-glucosamine <=> UDP-N-acetyl-D-mannosamine (R00420, EC 5.1.3.14). Catalysed by UDP-N-acetylglucosamine 2-epimerase (non-hydrolysing): J158_00154.
Hexadecanoic acid <=> Palmitoyl-CoA. ATP + Hexadecanoic acid + CoA <=> AMP + Palmitoyl-CoA + Diphosphate (R01280, EC 6.2.1.3). Catalysed by long-chain-fatty-acid---CoA ligase: J158_02024.
Ubiquinone + NADH + H+ => Ubiquinol + NAD+. Ubiquinone + NADH + H+ + 4 H+ <=> Ubiquinol + NAD+ + 4 H+ (R11945, EC 7.1.1.2). Catalysed by NADH-quinone oxidoreductase subunit A: J158_02871; NADH-quinone oxidoreductase subunit B: J158_02870; NADH-quinone oxidoreductase subunit C: J158_02869; NADH-quinone oxidoreductase subunit D: J158_02868; NADH-quinone oxidoreductase subunit E: J158_02867; NADH-quinone oxidoreductase subunit F: J158_02866; NADH-quinone oxidoreductase subunit G: J158_02865; NADH-quinone oxidoreductase subunit H: J158_02864; NADH-quinone oxidoreductase subunit I: J158_02863; NADH-quinone oxidoreductase subunit J: J158_02862; NADH-quinone oxidoreductase subunit K: J158_02861; NADH-quinone oxidoreductase subunit L: J158_02860; NADH-quinone oxidoreductase subunit M: J158_02859; NADH-quinone oxidoreductase subunit N: J158_02858.
D-Ribose 5-phosphate <=> 5-Phospho-alpha-D-ribose 1-diphosphate. ATP + D-Ribose 5-phosphate <=> AMP + 5-Phospho-alpha-D-ribose 1-diphosphate (R01049, EC 2.7.6.1). Catalysed by ribose-phosphate pyrophosphokinase: J158_01073.
2-Oxoadipate <=> Glutaryl-CoA. 2-Oxoadipate + CoA + NAD+ <=> Glutaryl-CoA + CO2 + NADH + H+ (R01933, EC 1.2.1.-). Catalysed by dihydrolipoyl dehydrogenase: J158_01681, J158_03820; 2-oxoglutarate dehydrogenase E2 component (dihydrolipoamide succinyltransferase): J158_01682.
Malonyl-[acyl-carrier protein] + Hexadecanoyl-[acp] <=> 3-Oxostearoyl-[acp]. Hexadecanoyl-[acp] + Malonyl-[acyl-carrier protein] <=> 3-Oxostearoyl-[acp] + Acyl-carrier protein + CO2 (R07762, EC 2.3.1.179, 2.3.1.41). Catalysed by 3-oxoacyl-[acyl-carrier-protein] synthase I: J158_03786, J158_04217; 3-oxoacyl-[acyl-carrier-protein] synthase II: J158_01260.
3-Oxostearoyl-[acp] <=> (3R)-3-Hydroxyoctadecanoyl-[acyl-carrier protein]. 3-Oxostearoyl-[acp] + NADPH + H+ <=> (3R)-3-Hydroxyoctadecanoyl-[acyl-carrier protein] + NADP+ (R07763, EC 1.1.1.100). Catalysed by 3-oxoacyl-[acyl-carrier protein] reductase: J158_00196, J158_00503, J158_01258, J158_04222.
(3R)-3-Hydroxyoctadecanoyl-[acyl-carrier protein] <=> (2E)-Octadecenoyl-[acp]. (3R)-3-Hydroxyoctadecanoyl-[acyl-carrier protein] <=> (2E)-Octadecenoyl-[acp] + H2O (R07764, EC 2.3.1.-, 4.2.1.-). Catalysed by 3-hydroxyacyl-[acyl-carrier-protein] dehydratase: J158_01552.
Retinol <=> Retinal. Retinol + NAD+ <=> Retinal + NADH + H+ (R02124, EC 1.1.1.1). Catalysed by alcohol dehydrogenase: J158_02995; S-(hydroxymethyl)glutathione dehydrogenase / alcohol dehydrogenase: J158_00770, J158_00854.
CoA <=> Acyl-carrier protein. CoA + Apo-[acyl-carrier protein] <=> Adenosine 3',5'-bisphosphate + Acyl-carrier protein (R01625, EC 2.7.8.-). Catalysed by 4'-phosphopantetheinyl transferase: J158_04300.
Pantetheine 4'-phosphate <=> Dephospho-CoA. Dephospho-CoA + H2O <=> Pantetheine 4'-phosphate + AMP (R03036, EC 3.6.1.9). Catalysed by nucleoside triphosphate diphosphatase: J158_03230.
Acetoacetyl-CoA <=> Acetoacetate. Succinyl-CoA + Acetoacetate <=> Succinate + Acetoacetyl-CoA (R00410, EC 2.8.3.5). Catalysed by 3-oxoacid CoA-transferase subunit A: J158_03739; 3-oxoacid CoA-transferase subunit B: J158_03738.
(S)-3-Hydroxybutanoyl-CoA <=> (R)-3-Hydroxybutanoyl-CoA (R03276, EC 5.1.2.3). Catalysed by 3-hydroxyacyl-CoA dehydrogenase / enoyl-CoA hydratase / 3-hydroxybutyryl-CoA epimerase: J158_01458.
(R)-3-Hydroxybutanoyl-CoA <=> Poly-beta-hydroxybutyrate. n (R)-3-Hydroxybutanoyl-CoA <=> Poly-beta-hydroxybutyrate + n CoA (R04254, EC 2.3.1.304). Catalysed by poly[(R)-3-hydroxyalkanoate] polymerase subunit PhaC: J158_02196; poly[(R)-3-hydroxyalkanoate] polymerase subunit PhaE: J158_02195.
Poly-beta-hydroxybutyrate <=> (R)-3-((R)-3-Hydroxybutanoyloxy)butanoate. Poly-beta-hydroxybutyrate + H2O <=> Poly[(R)-3-hydroxybutanoate]x + (R)-3-((R)-3-Hydroxybutanoyloxy)butanoate (R05118, EC 3.1.1.75). Catalysed by poly(3-hydroxybutyrate) depolymerase: J158_01542.
Crotonoyl-CoA <=> Butanoyl-CoA. Butanoyl-CoA + NAD+ <=> Crotonoyl-CoA + NADH + H+ (R01171, EC 1.3.1.44). Catalysed by enoyl-[acyl-carrier protein] reductase / trans-2-enoyl-CoA reductase (NAD+): J158_00254.
3-Oxopropanoate <=> beta-Alanine. L-Alanine + 3-Oxopropanoate <=> Pyruvate + beta-Alanine (R00907, EC 2.6.1.18). Catalysed by beta-alanine--pyruvate transaminase: J158_02655.
Propanoyl-CoA <=> 2-Methylacetoacetyl-CoA. Propanoyl-CoA + Acetyl-CoA <=> CoA + 2-Methylacetoacetyl-CoA (R00927, EC 2.3.1.16). Catalysed by acetyl-CoA acyltransferase: J158_02160.
Propanoyl-CoA <=> Enzyme N6-(S-propyldihydrolipoyl)lysine. Propanoyl-CoA + Enzyme N6-(dihydrolipoyl)lysine <=> CoA + Enzyme N6-(S-propyldihydrolipoyl)lysine (R10998, EC 2.3.1.168). Catalysed by 2-oxoisovalerate dehydrogenase E2 component (dihydrolipoyl transacylase): J158_00564.
